Folate biosynthesis in Cellulosimicrobium cellulans
Subsystem of 1710.44 (emmamglass/ProbioticsAndWomensHealth), a genome-scale metabolic model of Cellulosimicrobium cellulans. It holds 13 reactions and 17 genes.
The model file names no subsystems; reactions are grouped by the subsystem or pathway that their identifiers have in BiGG, VMH, KEGG or MetaCyc, so a group may be only a fragment of its pathway.
Identifiers like ful:C4N20_06915 are KEGG genes, often of other species, which seem to stand in for this genome's matching genes.

1. Gtp 8,9-Hydrolase, EC 3.5.4.16
   H2O + GTP → Formamidopyrimidine nucleoside triphosphate + H+  (cytosol)
   Genes: ful:C4N20_06915 or cet:B8281_07240

2. Formamidopyrimidine Nucleoside Triphosphate Amidohydrolase, EC 3.5.4.16
   H2O + Formamidopyrimidine nucleoside triphosphate ⇌ 2,5-Diaminopyrimidine nucleoside triphosphate + Formate + H+  (cytosol)
   Genes: ful:C4N20_06915 or cet:B8281_07240

3. 2,5-Diaminopyrimidine Nucleoside Triphosphate Mutase, EC 3.5.4.16
   2,5-Diaminopyrimidine nucleoside triphosphate ⇌ 2,5-Diamino-6-(5'-triphosphoryl-3',4'-trihydroxy-2'-oxopentyl)- amino-4-oxopyrimidine  (cytosol)
   Genes: ful:C4N20_06915 or cet:B8281_07240

4. 2-Amino-4-Hydroxy-6-(Erythro-1,2,3-Trihydroxypropyl) Dihydropteridine Triphosphate Hydrolase, EC 3.5.4.16
   2,5-Diamino-6-(5'-triphosphoryl-3',4'-trihydroxy-2'-oxopentyl)- amino-4-oxopyrimidine → H2O + 7,8-Dihydroneopterin 3'-triphosphate  (cytosol)
   Genes: ful:C4N20_06915 or cet:B8281_07240

5. 2-Amino-4-Hydroxy-6-(Erythro-1,2,3-Trihydroxypropyl) Dihydropteridine Triphosphate Phosphohydrolase (Alkaline Optimum), EC 3.1.3.1
   7,8-Dihydroneopterin 3'-triphosphate + 3 H2O → Dihydroneopterin + 3 Phosphate + 2 H+  (cytosol)
   Genes: cet:B8281_08590 or oek:FFI11_018410 or llm:llmg_1854 or ahg:AHOG_13555

6. Dihydroneopterin Aldolase, EC 4.1.2.25
   Dihydroneopterin ⇌ Glycolaldehyde + 6-hydroxymethyl dihydropterin  (cytosol)
   Genes: celh:GXP71_19235 or xya:ET471_03330

7. 2-amino-4-hydroxy-6-hydroxymethyldihydropteridine diphosphokinase, EC 2.7.6.3
   6-hydroxymethyl dihydropterin + ATP ⇌ 2-Amino-4-hydroxy-6-hydroxymethyl-7-8-dihydropteridinediphosphate + AMP + 2 H+  (cytosol)
   Genes: metf:CFE53_02510 or celh:GXP71_19235 or xya:ET471_03330

8. (2-amino-4-hydroxy-7,8-dihydropteridin-6-yl)methyl-diphosphate:4-aminobenzoate 2-amino-4-hydroxydihydropteridine-6-methenyltransferase, EC 2.5.1.15
   ABEE + 2-Amino-4-hydroxy-6-hydroxymethyl-7-8-dihydropteridinediphosphate → Dihydropteroate + PPi  (cytosol)
   Genes: cet:B8281_16315 or cet:B8281_07245

9. 2-Amino-4-hydroxy-6-hydroxymethyl-7,8-dihydropteridine:4-, EC 2.5.1.15
   ABEE + 6-hydroxymethyl dihydropterin ⇌ H2O + Dihydropteroate  (cytosol)
   Genes: cet:B8281_16315 or cet:B8281_07245

10. 7,8-dihydrofolate synthetase, EC 6.3.2.12, 6.3.2.17
   ATP + L-Glutamate + Dihydropteroate → ADP + Phosphate + H+ + Dihydrofolate  (cytosol)
   Genes: cet:B8281_15150

11. Aminodeoxychorismate Synthase, EC 2.6.1.85
   L-Glutamine + Chorismate ⇌ ADC + L-Glutamate  (cytosol)
   Genes: cet:B8281_03755 or cet:B8281_13720

12. Tetrahydromethanopterin:Alpha-L-Glutamate Ligase (Adp-Forming), EC 6.3.2.33
   ATP + L-Glutamate + H4MPT → tetrahydrosarcinapterin + ADP + Phosphate + H+  (cytosol)
   Genes: vmo:VMUT_0713

13. Molybdenum Cofactor Biosynthesis Protein 1, EC 4.1.99.18
   H2O + GTP → 8-amino-2,12,12-trihydroxy-4,4a,5a,6,9,10,11,11a,12,12a-decahydro-[1,3,2]dioxaphosphinino[4',5':5,6]pyrano[3,2-g]pteridine 2-oxide + PPi + H+  (cytosol)
   Genes: cet:B8281_16775 or mtuh:I917_06110